Transport, Vacuolar in Saccharomyces cerevisiae S288C
Subsystem of Results_151012_ethanol_0.25_iMM904_NADcorrected_1127_FTHFLm_YPEtoh_g_m_n_c (tlawrence3/Tasmanian-Devil), a genome-scale metabolic model of Saccharomyces cerevisiae S288C. It holds 3 reactions.
The model file names no subsystems; reactions are grouped by the subsystem or pathway that their identifiers have in BiGG, VMH, KEGG or MetaCyc, so a group may be only a fragment of its pathway.

- Glycogen [cytosol] -> Glycogen [vacuole]. Glycogen vacuolar  transport  via autophagy, no gene assigned.
- D_Glucose [cytosol] <-> D_Glucose [vacuole]. Glucose transport  vacuolar, no gene assigned.
- Trehalose [cytosol] <-> Trehalose [vacuole]. Trehalose vacuolar transport via proton symport, no gene assigned.